# De Novo Triacylglycerol Biosynthesis TG(18:3(6Z,9Z,12Z)/20:5(5Z,8Z,11Z,14Z,17Z)/18:3(6Z,9Z,12Z)) (SMP0137829)

Organism: Mus musculus
Category: Metabolite Pathway / Metabolic

## Summary
A triglyceride (TG, triacylglycerol, TAG, or triacylglyceride) is an ester derived from glycerol and three fatty acids. Triglycerides are the main constituents of body fat in humans and other animals, as well as vegetable fat. They are also present in the blood to enable the bidirectional transference of adipose fat and blood glucose from the liver, and are a major component of human skin oils. (Wikipedia) De novo biosynthesis of triglycerides is also known as the phosphatidic acid pathway, and it is mainly associated with the liver and adipose tissue. All membrane-localized enzymes are coloured dark green in the image. First, dihydroxyacetone phosphate (or glycerone phosphate) from glycolysis is used by the cytosolic enzyme glycerol-3-phosphate dehydrogenase [NAD(+)] to synthesize sn-glycerol 3-phosphate. Second, the mitochondrial outer membrane enzyme glycerol-3-phosphate acyltransferase esterifies an acyl-group to the sn-1 position of sn-glycerol 3-phosphate to form 1-acyl-sn-glycerol 3-phosphate (lysophosphatidic acid or LPA). The next three steps are localized to the endoplasmic reticulum membrane. The enzyme 1-acyl-sn-glycerol-3-phosphate acyltransferase converts LPA into phosphatidic acid (1,2-diacyl-sn-glycerol 3-phosphate) by esterifying an acyl-group to the sn-2 position of the glycerol backbone. Next, magnesium-dependent phosphatidate phosphatase catalyzes the conversion of phosphatidic acid into diacylglycerol. Last, the enzyme diacylglycerol O-acyltransferase synthesizes triacylglycerol from diacylglycerol and a fatty acyl-CoA.

## Proteins
Glycerol-3-phosphate dehydrogenase [NAD(+)], cytoplasmic (Gpd1, P13707); Glycerol-3-phosphate dehydrogenase [NAD(+)], cytoplasmic (Gpd1, Q5DTS5); Glycerol-3-phosphate acyltransferase; 1-acyl-sn-glycerol-3-phosphate acyltransferase

## Genes in the diagram
Gpam, Agpat1, Lpin1, Dgat1

## Metabolites
Coenzyme A; DG(18:3(6Z,9Z,12Z)/20:5(5Z,8Z,11Z,14Z,17Z)/0:0); Dihydroxyacetone phosphate; Eicosapentaenoyl-CoA; Glycerol 3-phosphate; Hydrogen Ion; LysoPA(18:3(6Z,9Z,12Z)/0:0); NAD; NADH; PA(18:3(6Z,9Z,12Z)/20:5(5Z,8Z,11Z,14Z,17Z)); Phosphate; TG(18:3(6Z,9Z,12Z)/20:5(5Z,8Z,11Z,14Z,17Z)/18:3(6Z,9Z,12Z)); Water; γ-Linolenoyl-CoA

## Reactions among these elements
1. Dihydroxyacetone phosphate + NADH => Glycerol 3-phosphate + NAD; enzyme: Glycerol-3-phosphate dehydrogenase [NAD(+)], cytoplasmic (Gpd1)
2. γ-Linolenoyl-CoA + Glycerol 3-phosphate => Coenzyme A + LysoPA(18:3(6Z,9Z,12Z)/0:0); enzyme: Glycerol-3-phosphate acyltransferase (Gpam)
3. LysoPA(18:3(6Z,9Z,12Z)/0:0) + Eicosapentaenoyl-CoA => Coenzyme A + PA(18:3(6Z,9Z,12Z)/20:5(5Z,8Z,11Z,14Z,17Z)); enzyme: 1-Acyl-sn-glycerol-3-phosphate acyltransferase (Agpat2)
4. PA(18:3(6Z,9Z,12Z)/20:5(5Z,8Z,11Z,14Z,17Z)) + Water => DG(18:3(6Z,9Z,12Z)/20:5(5Z,8Z,11Z,14Z,17Z)/0:0) + Phosphate; enzyme: Phosphatidate phosphatase (Lpin1)
5. DG(18:3(6Z,9Z,12Z)/20:5(5Z,8Z,11Z,14Z,17Z)/0:0) + γ-Linolenoyl-CoA => TG(18:3(6Z,9Z,12Z)/20:5(5Z,8Z,11Z,14Z,17Z)/18:3(6Z,9Z,12Z)) + Coenzyme A; enzyme: Diacylglycerol O-acyltransferase

## References
PMID 3027100, PMID 3755721, PMID 3015943, PMID 1721057, PMID 16682971, PMID 16141072, PMID 9299423, PMID 14656967, PMID 15367102, PMID 11792863, PMID 11138012, PMID 9789033